Organism: Saccharomyces cerevisiae
Category: Metabolite Pathway / Metabolic

## Summary
The biosynthesis of cardiolipin (CL) begins in the endoplasmic reticulum. Glycerone phosphate interacts with an NADPH resulting in the release of NADP and glycerol 3-phosphate. Glycerol 3-phosphate reacts with glycerol-3-phosphate O-acyltransferase resulting in the release of 1-acyl-sn-glycerol 3-phosphate (lysophosphatidic acid or LysoPA). The resulting compound reacts with an acyl-CoA via lysophosphatidate acyltransferase, resulting in the release of a phosphatidic acid (PA or 1,2-diacyl-sn-glycerol 3-phosphate). Phosphatidic acid is transported to the mitochondrial outer membrane. Once in, it gets transported into the mitochondrial inner membrane. The phosphatidic acid reacts with cytidine triphosphate through a phosphatidate cytidyltransferase resulting in the release of a CDP-diacylglycerol (CDP-DG). The resulting compound reacts with a glycerol 3-phosphate through a CDP-diacylglycerol-glycerol-3-phosphate 3-phosphatidyltransferase resulting in the release of cytidine monophosphate and phosphatidylglycerophosphate (PGP). PGP reacts with phosphatidylglycerophosphatase GEP4 resulting in the release of phosphatidylglycerol (PG). PG reacts with a CDP-DG through a cardiolipin synthase resulting in the release of CL and cytidine monophosphate. Cardiolipin remodelling begins with the removal of an acyl chain to form 1-monolysocardiolipin (1-MLCL) via the lipase Cld1p. This is followed by the enzyme Taz1p transferring an acyl chain from a phospholipid (e.g. phosphatidylcholine) to reform cardiolipin.

## Reactions
1. Hydrogen Ion + Glycerone phosphate + NADPH => NADP + Glycerol 3-phosphate
2. (2E)-Hexadecenoyl-CoA + Glycerol 3-phosphate => Coenzyme A + 1-palmitoylglycerol 3-phosphate; enzyme: Glycerol-3-phosphate O-acyltransferase (GPT2, SCT1)
3. Palmityl-CoA + 1-palmitoylglycerol 3-phosphate => Coenzyme A + PA(10:0/12:0); enzyme: oleoyl-CoA: lysophosphatidate acyltransferase (LOA1, ALE1, TGL4, SLC1, TGL5)
4. Transport: PA(10:0/12:0) [Endoplasmic Reticulum] => PA(10:0/12:0) [Mitochondrial Outer Membrane]; transporter: ERMES COMPLEX (MMM1, MDM12, MDM10, MDM34)
5. Transport: PA(10:0/12:0) [Mitochondrial Outer Membrane] => PA(10:0/12:0) [Inner Membrane]; transporter: Ups1/Mdm35p heterodimer (UPS1, MDM35)
6. PA(10:0/12:0) + Cytidine triphosphate + Hydrogen Ion => CDP-DG(10:0/12:0) + Pyrophosphate; enzyme: Phosphatidate cytidylyltransferase (CDS1, TAM41); EC 2.7.7.41
7. CDP-DG(10:0/12:0) + Glycerol 3-phosphate => Cytidine monophosphate + PGP(16:0/16:0) + Hydrogen Ion; enzyme: CDP-diacylglycerol--glycerol-3-phosphate 3-phosphatidyltransferase (PGS1); EC 2.7.8.5
8. Water + PGP(16:0/16:0) => PG(16:0/16:0) + Phosphate; enzyme: Phosphatidylglycerophosphatase GEP4, mitochondrial (GEP4); EC 3.1.3.27
9. PG(16:0/16:0) + CDP-DG(12:0/30:0) => Cytidine monophosphate + CL(10:0/12:0/12:0/30:0) + Hydrogen Ion; enzyme: Cardiolipin synthase (CMP-forming) (CRD1); EC 2.7.8.41
10. CL(10:0/12:0/12:0/30:0) => CL(10:0/12:0/12:0/30:0) (the change is not specified)
11. CL(10:0/12:0/12:0/30:0) => 1-MLCL(0:0/12:0/12:0/30:0); enzyme: lipase Cldp1 (CENPK1137D_3078)
12. 1-MLCL(0:0/12:0/12:0/30:0) => 2-MLCL(12:0/12:0/30:0/0:0)
13. 2-MLCL(12:0/12:0/30:0/0:0) => 2-MLCL(12:0/12:0/30:0/0:0) (the change is not specified)
14. 2-MLCL(12:0/12:0/30:0/0:0) => CL(10:0/12:0/12:0/30:0); enzyme: transacylase Taz1p (CENPK1137D_1833)

## Proteins
Glycerol-3-phosphate O-acyltransferase 2 (GPT2, P36148); Glycerol-3-phosphate O-acyltransferase 1 (SCT1, P32784); acyl-CoA:lyso-phospholipid acyltransferase (ALE1, Q08548); Probable 1-acyl-sn-glycerol-3-phosphate acyltransferase (SLC1, P33333); Lipase 4 (TGL4, P36165); Lysophosphatidic acid:oleoyl-CoA acyltransferase 1 (LOA1, Q06508); Lipase 5 (TGL5, Q12043); CDP-diacylglycerol--glycerol-3-phosphate 3-phosphatidyltransferase (PGS1, P25578); Phosphatidate cytidylyltransferase, mitochondrial (TAM41, P53230); Phosphatidylglycerophosphatase GEP4, mitochondrial (GEP4, P38812); Protein UPS1, mitochondrial (UPS1, Q05776); Mitochondrial distribution and morphology protein 34 (MDM34, P53083); Phosphatidate cytidylyltransferase (CDS1, P38221); Mitochondrial distribution and morphology protein 35 (MDM35, O60200); Maintenance of mitochondrial morphology protein 1 (MMM1, P41800); Mitochondrial distribution and morphology protein 10 (MDM10, P18409); Mitochondrial distribution and morphology protein 12 (MDM12, Q92328); Cardiolipin synthase (CMP-forming) (CRD1, Q07560); lipase Cldp1 (CENPK1137D_3078, N1P9W4); transacylase Taz1p (CENPK1137D_1833, N1NWI7)

## Metabolites
(2E)-Hexadecenoyl-CoA; 1-MLCL(0:0/12:0/12:0/30:0); 1-palmitoylglycerol 3-phosphate; 2-MLCL(12:0/12:0/30:0/0:0); CDP-DG(10:0/12:0); CDP-DG(12:0/30:0); CL(10:0/12:0/12:0/30:0); Coenzyme A; Cytidine monophosphate; Cytidine triphosphate; Glycerol 3-phosphate; Glycerone phosphate; Hydrogen Ion; NADP; NADPH; PA(10:0/12:0); PG(16:0/16:0); PGP(16:0/16:0); Palmityl-CoA; Phosphate; Pyrophosphate; Water

## References
PMID 8196651, PMID 7961476, PMID 15210723, PMID 7476212, PMID 8789261, PMID 9169874, PMID 11544256, PMID 8196765, PMID 24374639, PMID 7608137, PMID 1332308, PMID 8972579, PMID 8203164

Pathway: Cardiolipin Biosynthesis CL(10:0/12:0/12:0/30:0) (SMP0002950, PW003748)